A KEGG organism pathway
Organism: Burkholderia sp. HB1 (Prokaryotes > Bacteria > Betaproteobacteria > Burkholderia) (part 2 of 2)
Derived from the reference map by orthology, which does not show that the pathway is active here.

[Reaction sequence 15 (genes listed for only part of it)]
5. Precorrin 4 => Precorrin 5. S-Adenosyl-L-methionine + Precorrin 4 <=> S-Adenosyl-L-homocysteine + Precorrin 5 (R05181, EC 2.1.1.133). Catalysed by precorrin-4/cobalt-precorrin-4 C11-methyltransferase: AC233_20400.
6. Precorrin 5 => Precorrin 6X. Reaction R05219. No gene is listed for this step.
7. Precorrin 6X => Precorrin 6Y. Precorrin 6Y + NADP+ <=> Precorrin 6X + NADPH + H+ (R05150, EC 1.3.1.54). Catalysed by precorrin-6A/cobalt-precorrin-6A reductase: AC233_20405.
8. Precorrin 6Y => Precorrin 8X. 2 S-Adenosyl-L-methionine + Precorrin 6Y <=> 2 S-Adenosyl-L-homocysteine + Precorrin 8X + CO2 (R05149, EC 2.1.1.132). Catalysed by precorrin-6B C5,15-methyltransferase / cobalt-precorrin-6B C5,C15-methyltransferase: AC233_20415.
9. Precorrin 8X <=> Hydrogenobyrinate (R05177, EC 5.4.99.61). Catalysed by precorrin-8X/cobalt-precorrin-8 methylmutase: AC233_20430.
10. Hydrogenobyrinate => Hydrogenobyrinate a,c diamide. Hydrogenobyrinate + 2 L-Glutamine + 2 ATP + 2 H2O <=> Hydrogenobyrinate a,c diamide + 2 Orthophosphate + 2 L-Glutamate + 2 ADP (R05224, EC 6.3.5.9). Catalysed by cobyrinic acid a,c-diamide synthase: AC233_33245.
11. Hydrogenobyrinate a,c diamide => Cob(II)yrinate a,c diamide. Hydrogenobyrinate a,c diamide + Cobalt ion + ATP + H2O <=> Cob(II)yrinate a,c diamide + Orthophosphate + ADP + H+ (R05227, EC 6.6.1.2). Catalysed by cobaltochelatase CobN: AC233_33280.

[Reaction sequence 16 (genes listed for only part of it)]
1. Malonyl-[acyl-carrier protein] => Malonyl-[acp] methyl ester. S-Adenosyl-L-methionine + Malonyl-[acyl-carrier protein] <=> S-Adenosyl-L-homocysteine + Malonyl-[acp] methyl ester (R09543, EC 2.1.1.197). Catalysed by malonyl-CoA O-methyltransferase: AC233_01560.
2. Malonyl-[acp] methyl ester => 3-Ketoglutaryl-[acp] methyl ester. Malonyl-[acp] methyl ester + Malonyl-[acyl-carrier protein] <=> 3-Ketoglutaryl-[acp] methyl ester + CO2 + Acyl-carrier protein (R10115, EC 2.3.1.179, 2.3.1.41). Catalysed by 3-oxoacyl-[acyl-carrier-protein] synthase I: AC233_13715, AC233_13735; 3-oxoacyl-[acyl-carrier-protein] synthase II: AC233_13065, AC233_13720.
3. 3-Ketoglutaryl-[acp] methyl ester => 3-Hydroxyglutaryl-[acp] methyl ester. 3-Ketoglutaryl-[acp] methyl ester + NADPH + H+ <=> 3-Hydroxyglutaryl-[acp] methyl ester + NADP+ (R10116, EC 1.1.1.100). Catalysed by 3-oxoacyl-[acyl-carrier protein] reductase: fabG (AC233_04155), AC233_05170, AC233_05890, AC233_08595, fabG (AC233_09255), AC233_09750, AC233_10510, fabG (AC233_13075), fabG (AC233_13725), AC233_26720, AC233_27725, AC233_30915, AC233_33050.
4. 3-Hydroxyglutaryl-[acp] methyl ester => Enoylglutaryl-[acp] methyl ester. 3-Hydroxyglutaryl-[acp] methyl ester <=> Enoylglutaryl-[acp] methyl ester + H2O (R10117, EC 4.2.1.59). Catalysed by 3-hydroxyacyl-[acyl-carrier-protein] dehydratase: fabZ (AC233_09845).
5. Enoylglutaryl-[acp] methyl ester => Glutaryl-[acp] methyl ester. Enoylglutaryl-[acp] methyl ester + NADPH + H+ <=> Glutaryl-[acp] methyl ester + NADP+ (R10118, EC 1.3.1.10). Catalysed by enoyl-[acyl-carrier protein] reductase I: AC233_32230.
6. Glutaryl-[acp] methyl ester => 3-Ketopimeloyl-[acp] methyl ester. Glutaryl-[acp] methyl ester + Malonyl-[acyl-carrier protein] <=> 3-Ketopimeloyl-[acp] methyl ester + CO2 + Acyl-carrier protein (R10119, EC 2.3.1.179, 2.3.1.41). Catalysed by 3-oxoacyl-[acyl-carrier-protein] synthase I: AC233_13715, AC233_13735; 3-oxoacyl-[acyl-carrier-protein] synthase II: AC233_13065, AC233_13720.
7. 3-Ketopimeloyl-[acp] methyl ester => 3-Hydroxypimeloyl-[acp] methyl ester. 3-Ketopimeloyl-[acp] methyl ester + NADPH + H+ <=> 3-Hydroxypimeloyl-[acp] methyl ester + NADP+ (R10120, EC 1.1.1.100). Catalysed by 3-oxoacyl-[acyl-carrier protein] reductase: fabG, AC233_05170, AC233_05890, AC233_08595, AC233_09750, AC233_10510, AC233_26720, AC233_27725, AC233_30915, AC233_33050.
8. 3-Hydroxypimeloyl-[acp] methyl ester => Enoylpimeloyl-[acp] methyl ester. 3-Hydroxypimeloyl-[acp] methyl ester <=> Enoylpimeloyl-[acp] methyl ester + H2O (R10121, EC 4.2.1.59). Catalysed by 3-hydroxyacyl-[acyl-carrier-protein] dehydratase: fabZ.
9. Enoylpimeloyl-[acp] methyl ester => Pimeloyl-[acyl-carrier protein] methyl ester. Enoylpimeloyl-[acp] methyl ester + NADPH + H+ <=> Pimeloyl-[acyl-carrier protein] methyl ester + NADP+ (R10122, EC 1.3.1.10). Catalysed by enoyl-[acyl-carrier protein] reductase I: AC233_32230.
10. Pimeloyl-[acyl-carrier protein] methyl ester => Pimeloyl-[acyl-carrier protein]. Reaction R09725. No gene is listed for this step.

[Reaction sequence 17 (genes listed for only part of it)]
1. GTP => 2,5-Diamino-6-(5-phospho-D-ribosylamino)pyrimidin-4(3H)-one. GTP + 4 H2O <=> Formate + 2,5-Diamino-6-(5-phospho-D-ribosylamino)pyrimidin-4(3H)-one + 2 Orthophosphate (R00425, EC 3.5.4.25). Catalysed by GTP cyclohydrolase II: AC233_30820; 3,4-dihydroxy 2-butanone 4-phosphate synthase / GTP cyclohydrolase II: AC233_13980.
2. 2,5-Diamino-6-(5-phospho-D-ribosylamino)pyrimidin-4(3H)-one => 5-Amino-6-(5'-phosphoribosylamino)uracil. 2,5-Diamino-6-(5-phospho-D-ribosylamino)pyrimidin-4(3H)-one + H2O <=> 5-Amino-6-(5'-phosphoribosylamino)uracil + Ammonia (R03459, EC 3.5.4.26). Catalysed by diaminohydroxyphosphoribosylaminopyrimidine deaminase / 5-amino-6-(5-phosphoribosylamino)uracil reductase: AC233_13960.
3. 5-Amino-6-(5'-phosphoribosylamino)uracil => 5-Amino-6-(5'-phospho-D-ribitylamino)uracil. 5-Amino-6-(5'-phospho-D-ribitylamino)uracil + NADP+ <=> 5-Amino-6-(5'-phosphoribosylamino)uracil + NADPH + H+ (R03458, EC 1.1.1.193). Catalysed by diaminohydroxyphosphoribosylaminopyrimidine deaminase / 5-amino-6-(5-phosphoribosylamino)uracil reductase: AC233_13960.
4. 5-Amino-6-(5'-phospho-D-ribitylamino)uracil => 5-Amino-6-(1-D-ribitylamino)uracil. Reaction R07280. No gene is listed for this step.
5. New starting compound: D-Ribulose 5-phosphate => L-3,4-Dihydroxybutan-2-one 4-phosphate. D-Ribulose 5-phosphate <=> L-3,4-Dihydroxybutan-2-one 4-phosphate + Formate (R07281, EC 4.1.99.12). Catalysed by 3,4-dihydroxy 2-butanone 4-phosphate synthase: AC233_15100; 3,4-dihydroxy 2-butanone 4-phosphate synthase / GTP cyclohydrolase II: AC233_13980.
6. 5-Amino-6-(1-D-ribitylamino)uracil + L-3,4-Dihydroxybutan-2-one 4-phosphate => 6,7-Dimethyl-8-(D-ribityl)lumazine. 5-Amino-6-(1-D-ribitylamino)uracil + L-3,4-Dihydroxybutan-2-one 4-phosphate <=> 6,7-Dimethyl-8-(D-ribityl)lumazine + 2 H2O + Orthophosphate (R04457, EC 2.5.1.78). Catalysed by 6,7-dimethyl-8-ribityllumazine synthase: AC233_13985, AC233_25555.
7. 6,7-Dimethyl-8-(D-ribityl)lumazine => Riboflavin. 2 6,7-Dimethyl-8-(D-ribityl)lumazine <=> Riboflavin + 5-Amino-6-(1-D-ribitylamino)uracil (R00066, EC 2.5.1.9). Catalysed by riboflavin synthase: AC233_13965.
8. Riboflavin => FMN. ATP + Riboflavin <=> ADP + FMN (R00549, EC 2.7.1.26). Catalysed by riboflavin kinase / FMN adenylyltransferase: AC233_14260.
9. FMN => FAD. ATP + FMN <=> Diphosphate + FAD (R00161, EC 2.7.7.2). Catalysed by riboflavin kinase / FMN adenylyltransferase: AC233_14260.

[Reaction sequence 18 (genes listed for only part of it)]
1. L-Tryptophan => L-Formylkynurenine. L-Tryptophan + Oxygen <=> L-Formylkynurenine (R00678, EC 1.13.11.11). Catalysed by tryptophan 2,3-dioxygenase: AC233_14655.
2. L-Formylkynurenine => L-Kynurenine. L-Formylkynurenine + H2O <=> Formate + L-Kynurenine (R01959, EC 3.5.1.9). Catalysed by arylformamidase: AC233_14645.
3. L-Kynurenine => 3-Hydroxy-L-kynurenine. Reaction R01960. No gene is listed for this step.
4. 3-Hydroxy-L-kynurenine => 3-Hydroxyanthranilate. 3-Hydroxy-L-kynurenine + H2O <=> 3-Hydroxyanthranilate + L-Alanine (R02668, EC 3.7.1.3). Catalysed by kynureninase: AC233_14650.
5. 3-Hydroxyanthranilate => 2-Amino-3-carboxymuconate semialdehyde. Reaction R02665. No gene is listed for this step.
6. 2-Amino-3-carboxymuconate semialdehyde => Quinolinate. Quinolinate + H2O <=> 2-Amino-3-carboxymuconate semialdehyde (R04293). Non-enzymatic.
7. Quinolinate => Nicotinate D-ribonucleotide. Reaction R03348 (AC233_14230), as in step 3 of reaction sequence 4.
8. Nicotinate D-ribonucleotide => Deamino-NAD+. Reaction R03005 (AC233_05145), as in step 4 of reaction sequence 4.
9. Deamino-NAD+ => NAD+. Reaction R00189 (AC233_22545), as in step 5 of reaction sequence 4. Alternatively: Reaction R00257 (AC233_04185, nadE), as in step 5 of reaction sequence 4.

[Reaction sequence 19]
1. L-Glutamine => Carbamoyl phosphate. 2 ATP + L-Glutamine + HCO3- + H2O <=> 2 ADP + Orthophosphate + L-Glutamate + Carbamoyl phosphate (R00575, EC 6.3.5.5). Catalysed by carbamoyl-phosphate synthase large subunit: carB (AC233_12840); carbamoyl-phosphate synthase small subunit: AC233_12845.
2. Carbamoyl phosphate => N-Carbamoyl-L-aspartate. Carbamoyl phosphate + L-Aspartate <=> Orthophosphate + N-Carbamoyl-L-aspartate (R01397, EC 2.1.3.2). Catalysed by aspartate carbamoyltransferase catalytic subunit: pyrB (AC233_03205), AC233_23585.
3. N-Carbamoyl-L-aspartate => (S)-Dihydroorotate. (S)-Dihydroorotate + H2O <=> N-Carbamoyl-L-aspartate (R01993, EC 3.5.2.3). Catalysed by dihydroorotase: AC233_03210, AC233_15255.
4. (S)-Dihydroorotate => Orotate. (S)-Dihydroorotate + Quinone <=> Orotate + Hydroquinone (R01868, EC 1.3.5.2). Catalysed by dihydroorotate dehydrogenase: AC233_07025.
5. Orotate + 5-Phospho-alpha-D-ribose 1-diphosphate => Orotidine 5'-phosphate. Orotidine 5'-phosphate + Diphosphate <=> Orotate + 5-Phospho-alpha-D-ribose 1-diphosphate (R01870, EC 2.4.2.10). Catalysed by orotate phosphoribosyltransferase: AC233_16880.
6. Orotidine 5'-phosphate => UMP. Orotidine 5'-phosphate <=> UMP + CO2 (R00965, EC 4.1.1.23). Catalysed by orotidine-5'-phosphate decarboxylase: pyrF (AC233_15470).

[Reaction sequence 20 (genes listed for only part of it)]
1. Sulfur-carrier protein => Adenylyl-[sulfur-carrier protein]. Reaction R07459. No gene is listed for this step.
2. Adenylyl-[sulfur-carrier protein] => Thiocarboxy-[sulfur-carrier protein]. Reaction R07461. No gene is listed for this step.
3. New starting compound: Glycine => Iminoglycine. Glycine + Oxygen <=> Iminoglycine + Hydrogen peroxide (R07463, EC 1.4.3.19). Catalysed by glycine oxidase: AC233_16335.
4. 1-Deoxy-D-xylulose 5-phosphate + Iminoglycine + Thiocarboxy-[sulfur-carrier protein] => 2-[(2R,5Z)-2-Carboxy-4-methylthiazol-5(2H)-ylidene]ethyl phosphate. 1-Deoxy-D-xylulose 5-phosphate + Iminoglycine + Thiocarboxy-[sulfur-carrier protein] <=> 2-[(2R,5Z)-2-Carboxy-4-methylthiazol-5(2H)-ylidene]ethyl phosphate + Sulfur-carrier protein + 2 H2O (R10247, EC 2.8.1.10). Catalysed by thiazole synthase: AC233_16325.
5. 2-[(2R,5Z)-2-Carboxy-4-methylthiazol-5(2H)-ylidene]ethyl phosphate => 2-(2-Carboxy-4-methylthiazol-5-yl)ethyl phosphate. Reaction R09977. No gene is listed for this step.
6. New starting compound: Aminoimidazole ribotide => 4-Amino-2-methyl-5-(phosphooxymethyl)pyrimidine. Aminoimidazole ribotide + S-Adenosyl-L-methionine <=> 4-Amino-2-methyl-5-(phosphooxymethyl)pyrimidine + 5'-Deoxyadenosine + L-Methionine + Formate + CO (R03472, EC 4.1.99.17). Catalysed by phosphomethylpyrimidine synthase: AC233_12135.
7. 4-Amino-2-methyl-5-(phosphooxymethyl)pyrimidine => 4-Amino-5-hydroxymethyl-2-methylpyrimidine diphosphate. ATP + 4-Amino-2-methyl-5-(phosphooxymethyl)pyrimidine <=> ADP + 4-Amino-5-hydroxymethyl-2-methylpyrimidine diphosphate (R04509, EC 2.7.4.7). Catalysed by hydroxymethylpyrimidine/phosphomethylpyrimidine kinase: AC233_03175, AC233_10015.
8. 4-Amino-5-hydroxymethyl-2-methylpyrimidine diphosphate + 2-(2-Carboxy-4-methylthiazol-5-yl)ethyl phosphate => Thiamin monophosphate. 4-Amino-5-hydroxymethyl-2-methylpyrimidine diphosphate + 2-(2-Carboxy-4-methylthiazol-5-yl)ethyl phosphate <=> Thiamin monophosphate + Diphosphate + CO2 (R10712, EC 2.5.1.3). Catalysed by thiamine-phosphate pyrophosphorylase: AC233_16320.
9. Thiamin monophosphate => Thiamin diphosphate. ATP + Thiamin monophosphate <=> ADP + Thiamin diphosphate (R00617, EC 2.7.4.16). Catalysed by thiamine-monophosphate kinase: AC233_15450.

[Reaction sequence 21 (genes listed for only part of it)]
1. D-Erythrose 4-phosphate <=> 4-Phospho-D-erythronate. Reaction R01825. No gene is listed for this step.
2. 4-Phospho-D-erythronate <=> 2-Oxo-3-hydroxy-4-phosphobutanoate. Reaction R04210. No gene is listed for this step.
3. 2-Oxo-3-hydroxy-4-phosphobutanoate <=> O-Phospho-4-hydroxy-L-threonine. O-Phospho-4-hydroxy-L-threonine + 2-Oxoglutarate <=> 2-Oxo-3-hydroxy-4-phosphobutanoate + L-Glutamate (R05085, EC 2.6.1.52). Catalysed by phosphoserine aminotransferase: AC233_13525.
4. O-Phospho-4-hydroxy-L-threonine => 2-Amino-3-oxo-4-phosphonooxybutyrate. O-Phospho-4-hydroxy-L-threonine + NAD+ <=> 2-Amino-3-oxo-4-phosphonooxybutyrate + NADH + H+ (R05681, EC 1.1.1.262). Catalysed by 4-hydroxythreonine-4-phosphate dehydrogenase: pdxA (AC233_02185).
5. 2-Amino-3-oxo-4-phosphonooxybutyrate => 3-Amino-2-oxopropyl phosphate. 2-Amino-3-oxo-4-phosphonooxybutyrate <=> 3-Amino-2-oxopropyl phosphate + CO2 (R07406, EC 1.1.1.262). Catalysed by 4-hydroxythreonine-4-phosphate dehydrogenase: pdxA.
6. 3-Amino-2-oxopropyl phosphate => Pyridoxine phosphate. 3-Amino-2-oxopropyl phosphate + 1-Deoxy-D-xylulose 5-phosphate <=> Pyridoxine phosphate + Orthophosphate + 2 H2O (R05838, EC 2.6.99.2). Catalysed by pyridoxine 5-phosphate synthase: AC233_13005.
7. Pyridoxine phosphate => Pyridoxal phosphate. Pyridoxine phosphate + Oxygen <=> Hydrogen peroxide + Pyridoxal phosphate (R00278, EC 1.4.3.5). Catalysed by pyridoxamine 5'-phosphate oxidase: AC233_14615.

[Reaction sequence 22 (genes listed for only part of it)]
1. D-Glucose 1-phosphate => UDP-glucose. UTP + D-Glucose 1-phosphate <=> Diphosphate + UDP-glucose (R00289, EC 2.7.7.9). Catalysed by UTP--glucose-1-phosphate uridylyltransferase: AC233_08225, AC233_12545.
2. UDP-glucose => UDP-glucuronate. UDP-glucose + H2O + 2 NAD+ <=> UDP-glucuronate + 2 NADH + 2 H+ (R00286, EC 1.1.1.22). Catalysed by UDPglucose 6-dehydrogenase: AC233_08145, AC233_13475.
3. UDP-glucuronate => beta-D-Glucuronoside. Reaction R01383. No gene is listed for this step.
4. beta-D-Glucuronoside => D-Glucuronate. Reaction R01478. No gene is listed for this step.
5. D-Glucuronate => L-Gulonate. L-Gulonate + NADP+ <=> D-Glucuronate + NADPH + H+ (R01481, EC 1.1.1.2). Catalysed by alcohol dehydrogenase (NADP+): AC233_10265.
6. L-Gulonate => L-Gulono-1,4-lactone. L-Gulono-1,4-lactone + H2O <=> L-Gulonate (R02933, EC 3.1.1.17). Catalysed by gluconolactonase: AC233_27550, AC233_27785.
7. L-Gulono-1,4-lactone => Ascorbate. Reaction R03184 then R00647 or R10053. No gene is listed for this step.

[Reaction sequence 23 (genes listed for only part of it)]
1. Tetrahydrofolate => 5,10-Methylenetetrahydrofolate. 5,10-Methylenetetrahydrofolate + Glycine + H2O <=> Tetrahydrofolate + L-Serine (R00945, EC 2.1.2.1). Catalysed by glycine hydroxymethyltransferase: glyA (AC233_02615), glyA (AC233_33635).
2. 5,10-Methylenetetrahydrofolate <=> 5,10-Methenyltetrahydrofolate. 5,10-Methylenetetrahydrofolate + NADP+ <=> 5,10-Methenyltetrahydrofolate + NADPH (R01220, EC 1.5.1.5). Catalysed by methylenetetrahydrofolate dehydrogenase (NADP+) / methenyltetrahydrofolate cyclohydrolase: AC233_11815.
3. 5,10-Methenyltetrahydrofolate <=> 10-Formyltetrahydrofolate. 5,10-Methenyltetrahydrofolate + H2O <=> 10-Formyltetrahydrofolate + H+ (R01655, EC 3.5.4.9). Catalysed by methylenetetrahydrofolate dehydrogenase (NADP+) / methenyltetrahydrofolate cyclohydrolase: AC233_11815.
4. 10-Formyltetrahydrofolate => Tetrahydrofolate. Reaction R00943. No gene is listed for this step.

[Reaction sequence 24 (genes listed for only part of it)]
1. D-Glyceraldehyde 3-phosphate => (5-Formylfuran-3-yl)methyl phosphate. (5-Formylfuran-3-yl)methyl phosphate + Orthophosphate + 2 H2O <=> 2 D-Glyceraldehyde 3-phosphate (R10935, EC 4.2.3.153). Catalysed by (5-formylfuran-3-yl)methyl phosphate synthase: AC233_22125.
2. (5-Formylfuran-3-yl)methyl phosphate => [5-(Aminomethyl)furan-3-yl]methyl phosphate. Reaction R11038. No gene is listed for this step.
3. [5-(Aminomethyl)furan-3-yl]methyl phosphate => [5-(Aminomethyl)furan-3-yl]methyl diphosphate. Reaction R11039. No gene is listed for this step.
4. New starting compound: L-Tyrosine => Tyramine. Reaction R00736. No gene is listed for this step.
5. Tyramine => gamma-Glutamyltyramine. ATP + Tyramine + L-Glutamate <=> ADP + Orthophosphate + gamma-Glutamyltyramine (R10902, EC 6.3.4.24). Catalysed by tyramine---L-glutamate ligase: AC233_22140.
6. [5-(Aminomethyl)furan-3-yl]methyl diphosphate + gamma-Glutamyltyramine => (4-{4-[2-(gamma-L-Glutamylamino)ethyl]phenoxymethyl}furan-2-yl)methanamine. [5-(Aminomethyl)furan-3-yl]methyl diphosphate + gamma-Glutamyltyramine <=> (4-{4-[2-(gamma-L-Glutamylamino)ethyl]phenoxymethyl}furan-2-yl)methanamine + Diphosphate (R11040, EC 2.5.1.131). Catalysed by (4-(4-[2-(gamma-L-glutamylamino)ethyl]phenoxymethyl)furan-2-yl)methanamine synthase: AC233_22135.

[Further reactions]
  Demethylmenaquinol => Menaquinol. Demethylmenaquinol + S-Adenosyl-L-methionine <=> Menaquinol + S-Adenosyl-L-homocysteine (R09736, EC 2.1.1.163). Catalysed by demethylmenaquinone methyltransferase / 2-methoxy-6-polyprenyl-1,4-benzoquinol methylase: AC233_02050.
  Coproporphyrin III => Fe-coproporphyrin III. Fe-coproporphyrin III + 2 H+ <=> Coproporphyrin III + Fe2+ (R11329, EC 4.99.1.9). Catalysed by protoporphyrin/coproporphyrin ferrochelatase: AC233_02465.
  3-Aminopropanal => beta-Alanine. 3-Aminopropanal + NAD+ + H2O <=> beta-Alanine + NADH + H+ (R00904, EC 1.2.1.3). Catalysed by aldehyde dehydrogenase (NAD+): AC233_04160, AC233_08555, AC233_09055, AC233_23795, AC233_24115, AC233_24370.
  8-Amino-7-(carboxyamino)nonanoate => Dethiobiotin. 8-Amino-7-(carboxyamino)nonanoate + ATP <=> Dethiobiotin + ADP + Orthophosphate (R12934, EC 6.3.3.3). Catalysed by dethiobiotin synthetase: AC233_01115.
  Chorismate => 4-Amino-4-deoxychorismate. Chorismate + L-Glutamine <=> 4-Amino-4-deoxychorismate + L-Glutamate (R01716, EC 2.6.1.85). Catalysed by para-aminobenzoate synthetase / 4-amino-4-deoxychorismate lyase: AC233_02500.
  4-Amino-4-deoxychorismate => 4-Aminobenzoate. 4-Amino-4-deoxychorismate <=> 4-Aminobenzoate + Pyruvate (R05553, EC 4.1.3.38). Catalysed by para-aminobenzoate synthetase / 4-amino-4-deoxychorismate lyase: AC233_02500.
  Phylloquinone => Phylloquinol. Phylloquinone + NADH + H+ <=> Phylloquinol + NAD+ (R03816, EC 1.6.5.2). Catalysed by NAD(P)H dehydrogenase (quinone): AC233_23595; NAD(P)H dehydrogenase (quinone): AC233_12470.
  Heme => Heme O. Heme + H2O + trans,trans-Farnesyl diphosphate <=> Heme O + Diphosphate (R07411, EC 2.5.1.141). Catalysed by heme o synthase: AC233_01620.
  Heme O => Heme A. Heme O + H2O + 2 Acceptor <=> Heme A + 2 Reduced acceptor (R07412, EC 1.17.99.9). Catalysed by heme a synthase: AC233_01615.
  GTP => 7,8-Dihydroneopterin 3'-triphosphate. GTP + H2O <=> 7,8-Dihydroneopterin 3'-triphosphate + Formate (R00424, EC 3.5.4.16). Catalysed by GTP cyclohydrolase IA: AC233_27985; GTP cyclohydrolase IB: AC233_25160.
  7,8-Dihydroneopterin 3'-triphosphate => 6-Pyruvoyltetrahydropterin. 7,8-Dihydroneopterin 3'-triphosphate <=> 6-Pyruvoyltetrahydropterin + Triphosphate (R04286, EC 4.2.3.12). Catalysed by 6-pyruvoyltetrahydropterin/6-carboxytetrahydropterin synthase: AC233_00535.
  4-Methyl-5-(2-phosphooxyethyl)thiazole + 4-Amino-5-hydroxymethyl-2-methylpyrimidine diphosphate => Thiamin monophosphate. 4-Amino-5-hydroxymethyl-2-methylpyrimidine diphosphate + 4-Methyl-5-(2-phosphooxyethyl)thiazole <=> Diphosphate + Thiamin monophosphate (R03223, EC 2.5.1.3). Catalysed by thiamine-phosphate pyrophosphorylase: AC233_16320.
  Menaquinone => Menaquinol. Menaquinone + H+ + NADH <=> Menaquinol + NAD+ (R02964, EC 1.6.5.2). Catalysed by NAD(P)H dehydrogenase (quinone): AC233_23595; NAD(P)H dehydrogenase (quinone): AC233_12470.
  NAD+ => NADP+. ATP + NAD+ <=> ADP + NADP+ (R00104, EC 2.7.1.23). Catalysed by NAD+ kinase: ppnK (AC233_02455).
  Dihydrofolate <=> Folate. Dihydrofolate + NAD+ <=> Folate + NADH + H+ (R02235, EC 1.5.1.3). Catalysed by dihydrofolate reductase: AC233_13310.
  Folate => Tetrahydrofolate. Tetrahydrofolate + 2 NAD+ <=> Folate + 2 NADH + 2 H+ (R00937, EC 1.5.1.3). Catalysed by dihydrofolate reductase: AC233_13310.
  Tetrahydrofolate <=> THF-L-glutamate. ATP + Tetrahydrofolate + L-Glutamate <=> ADP + Orthophosphate + THF-L-glutamate (R00942, EC 6.3.2.17). Catalysed by dihydrofolate synthase / folylpolyglutamate synthase: AC233_25400.
  Folate => Tetrahydrofolate. Tetrahydrofolate + 2 NADP+ <=> Folate + 2 NADPH + 2 H+ (R00940, EC 1.5.1.3). Catalysed by dihydrofolate reductase: AC233_13310.
  Dihydrofolate <=> Folate. Dihydrofolate + NADP+ <=> Folate + NADPH + H+ (R02236, EC 1.5.1.3). Catalysed by dihydrofolate reductase: AC233_13310.
  4-Amino-5-hydroxymethyl-2-methylpyrimidine => 4-Amino-2-methyl-5-(phosphooxymethyl)pyrimidine. ATP + 4-Amino-5-hydroxymethyl-2-methylpyrimidine <=> ADP + 4-Amino-2-methyl-5-(phosphooxymethyl)pyrimidine (R03471, EC 2.7.1.49). Catalysed by hydroxymethylpyrimidine/phosphomethylpyrimidine kinase: AC233_03175, AC233_10015.
  Enzyme N6-(dihydrolipoyl)lysine <=> Enzyme N6-(lipoyl)lysine. Enzyme N6-(dihydrolipoyl)lysine + NAD+ <=> Enzyme N6-(lipoyl)lysine + NADH + H+ (R07618, EC 1.8.1.4). Catalysed by dihydrolipoyl dehydrogenase: AC233_09420, AC233_11790, AC233_27495.
  Pyridoxal <=> Pyridoxal phosphate. ATP + Pyridoxal <=> ADP + Pyridoxal phosphate (R00174, EC 2.7.1.35). Catalysed by pyridoxine kinase: AC233_06065.
  L-Methionine => S-Adenosyl-L-methionine. Orthophosphate + Diphosphate + S-Adenosyl-L-methionine <=> ATP + L-Methionine + H2O (R00177, EC 2.5.1.6). Catalysed by S-adenosylmethionine synthetase: AC233_00700.
  Nicotinate => Nicotinate D-ribonucleotide. Nicotinate D-ribonucleotide + Diphosphate + ADP + Orthophosphate <=> Nicotinate + 5-Phospho-alpha-D-ribose 1-diphosphate + ATP + H2O + H+ (R01724, EC 6.3.4.21). Catalysed by nicotinate phosphoribosyltransferase: AC233_13180.
  Cob(I)alamin => Cobamide coenzyme. ATP + Cob(I)alamin <=> Triphosphate + Cobamide coenzyme (R01492, EC 2.5.1.17). Catalysed by cob(I)alamin adenosyltransferase: AC233_02405; cob(I)alamin adenosyltransferase: AC233_33250.
  Pyridoxine <=> Pyridoxine phosphate. ATP + Pyridoxine <=> ADP + Pyridoxine phosphate (R01909, EC 2.7.1.35). Catalysed by pyridoxine kinase: AC233_06065.
  3-(4-Hydroxyphenyl)pyruvate => Homogentisate. 3-(4-Hydroxyphenyl)pyruvate + Oxygen <=> Homogentisate + CO2 (R02521, EC 1.13.11.27). Catalysed by 4-hydroxyphenylpyruvate dioxygenase: AC233_16855, AC233_24865.
  5,6,7,8-Tetrahydromethanopterin => Tetrahydrosarcinapterin. ATP + 5,6,7,8-Tetrahydromethanopterin + L-Glutamate <=> ADP + Orthophosphate + Tetrahydrosarcinapterin (R09594, EC 6.3.2.33). Catalysed by tetrahydromethanopterin:alpha-L-glutamate ligase: AC233_22030.
  L-Cysteine => [Enzyme]-S-sulfanylcysteine. [Enzyme]-cysteine + L-Cysteine <=> [Enzyme]-S-sulfanylcysteine + L-Alanine (R07460, EC 2.8.1.7). Catalysed by cysteine desulfurase: AC233_11740.
  Reduced FMN => Dimethylbenzimidazole. Reduced FMN + Oxygen <=> Dimethylbenzimidazole + D-Erythrose 4-phosphate + H2O (R09083, EC 1.13.11.79). Catalysed by 5,6-dimethylbenzimidazole synthase: AC233_33240.
  7,8-Dihydrobiopterin => Tetrahydrobiopterin. Tetrahydrobiopterin + NADP+ <=> 7,8-Dihydrobiopterin + NADPH + H+ (R11765, EC 1.5.1.3). Catalysed by dihydrofolate reductase: AC233_13310.
  THF-polyglutamate <=> THF-polyglutamate. ATP + THF-polyglutamate(n) + L-Glutamate <=> ADP + Orthophosphate + THF-polyglutamate(n+1) (R04241, EC 6.3.2.17). Catalysed by dihydrofolate synthase / folylpolyglutamate synthase: AC233_25400.

Name of this pathway: Biosynthesis of cofactors - Burkholderia sp. HB1
KEGG pathway buq01240

[Modules complete in this genome]
  Tetrahydrofolate biosynthesis, GTP => THF (M00126)
  Adenine ribonucleotide biosynthesis, IMP => ADP,ATP (M00049)
  Pyrimidine ribonucleotide biosynthesis, UMP => UDP/UTP,CDP/CTP (M00052)
  NAD biosynthesis, aspartate => quinolinate => NAD (M00115)
  Ubiquinone biosynthesis, prokaryotes, chorismate (+ polyprenyl-PP) => ubiquinol (M00117)
  Glutathione biosynthesis, glutamate => glutathione (M00118)
  Pantothenate biosynthesis, valine/L-aspartate => pantothenate (M00119)
  Coenzyme A biosynthesis, pantothenate => CoA (M00120)
  Heme biosynthesis, plants and bacteria, glutamate => heme (M00121)
  Cobalamin biosynthesis, cobyrinate a,c-diamide => cobalamin (M00122)
  Biotin biosynthesis, pimeloyl-ACP/CoA => biotin (M00123)
  Lipoic acid biosynthesis, plants and bacteria, octanoyl-ACP => dihydrolipoyl-E2/H (M00881)
  Molybdenum cofactor biosynthesis, GTP => molybdenum cofactor (M00880)
